Limonene and pinene degradation in Pseudomonas putida (strain W619)
Subsystem of Path2Models BMID000000142034, a genome-scale metabolic model of Pseudomonas putida (strain W619). It holds 3 reactions and 9 genes.
The model assigns no subsystems; reactions are grouped by the KEGG pathway of their KEGG reaction, so a group may be only a fragment of its pathway. Arrows are two-way because the pipeline did not curate directions.

1. Aldehyde:NAD+ oxidoreductase (MNXR4546_i), EC 1.2.1.3
   H2O + perillyl aldehyde + NAD(+) <=> 2 H(+) + NADH(2-) + perillate  (intracellular)
   Genes: PputW619_0213 or PputW619_0597 or PputW619_2290

2. trans-2-Methyl-5-isopropylhexa-2,5-dienoyl-CoA hydro-lyase (MNXR4971_i), EC 4.2.1.17
   3-Hydroxy-2,6-dimethyl-5-methylene-heptanoyl-CoA <=> trans-2-Methyl-5-isopropylhexa-2,5-dienoyl-CoA + H2O  (intracellular)
   Genes: PputW619_1454 or PputW619_1652 or PputW619_1841 or PputW619_2625 or PputW619_3343 or PputW619_3454

3. cis-2-Methyl-5-isopropylhexa-2,5-dienoyl-CoA hydro-lyase (MNXR1023_i), EC 4.2.1.17
   3-Hydroxy-2,6-dimethyl-5-methylene-heptanoyl-CoA <=> cis-2-Methyl-5-isopropylhexa-2,5-dienoyl-CoA + H2O  (intracellular)
   Genes: PputW619_1454 or PputW619_1652 or PputW619_1841 or PputW619_2625 or PputW619_3343 or PputW619_3454

Genes: PputW619_0213, PputW619_0597, PputW619_2290, PputW619_1454, PputW619_1652, PputW619_1841, PputW619_2625, PputW619_3343, PputW619_3454